SRR22360839_bin.3 (ParkinsonLab/Chicken_microbiome): inulin degradation
Organism: an organism or community that the file does not name
6 reactions and 1 gene.

1. Raffinose fructohydrolase, EC 3.2.1.26
   H2O + Melitose -> D-Fructose + Melibiose  (cytosol)
   Genes: k141_113520_1257_1

2. Stachyose fructohydrolase, EC 3.2.1.26
   H2O + Stachyose -> D-Fructose + Manninotriose  (cytosol)
   Genes: k141_113520_1257_1

3. Sucrose 6-phosphate fructohydrolase, EC 3.2.1.26
   H2O + 6-Phosphosucrose -> D-glucose-6-phosphate + D-Fructose  (cytosol)
   Genes: k141_113520_1257_1

4. sucrose alpha-glucohydrolase, EC 3.2.1.26, 3.2.1.48
   H2O + Sucrose -> ALPHA-D-GLUCOSE + FRUCTOSE  (cytosol)
   Genes: k141_113520_1257_1

5. R06102, EC 3.2.1.26
   H2O + 6-Phosphosucrose -> FRUCTOSE + 6-O-phosphonato-alpha-D-glucopyranose  (cytosol)
   Genes: k141_113520_1257_1

6. sucrose alpha-glucohydrolase, EC 3.2.1.26
   H2O + Sucrose -> D-Fructose + ALPHA-D-GLUCOSE  (cytosol)
   Genes: k141_113520_1257_1